One subsystem of Prokaryote_Universal (emmamglass/reconstructor), a genome-scale metabolic model of an organism or community that the file does not name: 6 reactions.
The model file names no subsystems; reactions are grouped by the subsystem or pathway that their identifiers have in BiGG, VMH, KEGG or MetaCyc, so a group may be only a fragment of its pathway.

reaction | equation | compartment | EC | gene rule | PMID
rxn43568_c | NAD + 2-Methyl-1,2-propanediol <-> NADH + H+ + 2-Hydroxy-2-methylpropionaldehyde | cytosol | 1.1.1.400 | - | -
rxn45916_c | H2O + NAD + 2-Hydroxy-2-methylpropionaldehyde <-> NADH + 2 H+ + 2-hydroxy-2-methylpropanoate | cytosol | 1.2.1.98 | - | -
rxn40616_c | ATP + CoA + 2-hydroxy-2-methylpropanoate -> PPi + AMP + H+ + 2-hydroxy-2-methylpropanoyl-CoA | cytosol | 6.2.1.M4 | - | -
rxn43314_c | 2-hydroxy-2-methylpropanoyl-CoA <-> (S)-3-Hydroxybutyryl-CoA | cytosol | 5.4.99.64 | - | -
rxn46199_c | NADH + O2 + H+ + 2-methylprop-1-ene -> H2O + NAD + 1,2-epoxy-2-methylpropane | cytosol | - | - | -
rxn48384_c | 2-Methyl-1,2-propanediol -> H2O + 1,2-epoxy-2-methylpropane | cytosol | - | - | -

Subsystem: 2-methylpropene degradation